reduced_model_S29 (LewisLabUCSD/iCHO3K): R GROUP SYNTHESIS
Organism: an organism or community that the file does not name
3 reactions.

1. R group artificial flux
   tetradecanoyl-coa (n-c14:0coa) [cytosol] → 0.125 CoA [mitochondrion] + 0.875 R group 1 Coenzyme A [cytosol]

2. R group artificial flux
   0.375 CoA [mitochondrion] + 2 H+ [mitochondrion] + 2 NADPH [mitochondrion] + 3 FADH2 [mitochondrion] + docosa-4,7,10,13,16-pentaenoyl coenzyme a [cytosol] → 2 NADP+ [mitochondrion] + 3 FAD [mitochondrion] + 1.375 r group 2 coenzyme a [cytosol]

3. R group to palmitate conversion
   rtotal3coa c ⇌ palmitoyl-coa (n-c16:0coa)  (mitochondrion)